Acinetobacter baumannii AYE_GCF_000069245.1.seed (wupeng1998/PEAR): Glyoxylate and dicarboxylate metabolism
Organism: Acinetobacter baumannii AYE
10 reactions and 13 genes.
The model file names no subsystems; reactions are grouped by the subsystem or pathway that their identifiers have in BiGG, VMH, KEGG or MetaCyc, so a group may be only a fragment of its pathway.

- Isocitrate ⇌ Succinate + Glyoxalate in the cytosol. isocitrate glyoxylate-lyase (succinate-forming) (EC 4.1.3.1), encoded by FQU82_RS05375 [WP_000214787.1].
- NADP + Glycolate ⇌ NADPH + Glyoxalate + H+ in the cytosol. Glycolate:NADP+ oxidoreductase (EC 1.1.1.26, 1.1.1.79), encoded by WP_000758312.1 or WP_000758312.1.
- NAD + Glycolate ⇌ NADH + Glyoxalate + H+ in the cytosol. Glycolate:NAD+ oxidoreductase (EC 1.1.1.26, 1.1.1.29, 1.1.99.14), encoded by WP_000758312.1.
- 4-Hydroxy-2-oxoglutarate ⇌ Pyruvate + Glyoxalate in the cytosol. 4-hydroxy-2-oxoglutarate glyoxylate-lyase (pyruvate-forming) (EC 4.1.3.16, 4.1.3.42), encoded by eda [WP_000034283.1] and eda [WP_000034283.1].
- Hydroxypyruvate ⇌ Tartronate semialdehyde in the cytosol. hydroxypyruvate aldose-ketose-isomerase (EC 5.3.1.22), encoded by WP_000532989.1.
- 2 H2O + O2 → 2 H2O2 in the cytosol. hydrogen-peroxide:hydrogen-peroxide oxidoreductase (EC 1.11.1.21, 1.11.1.6), encoded by WP_012300645.1 or WP_000064284.1.
- H2O + 10-Formyltetrahydrofolate → Formate + H+ + Tetrahydrofolate in the cytosol. 10-Formyltetrahydrofolate amidohydrolase (EC 3.5.1.10), encoded by purU [WP_001057506.1].
- NAD + Formate → NADH + CO2 in the cytosol. Formate:NAD+ oxidoreductase (EC 1.17.1.9, 1.2.1.2), encoded by WP_000370435.1.
- 2 L-Glutamate + 2 Oxidizedferredoxin ⇌ 2-Oxoglutarate + L-Glutamine + 2 H+ + 2 Reducedferredoxin in the cytosol. L-Glutamate:ferredoxin oxidoreductase (transaminating) (EC 1.4.7.1), encoded by FQU82_RS11970 [WP_000157981.1].
- H2O + 2-Phosphoglycolate → Phosphate + Glycolate in the cytosol. 2-Phosphoglycolate phosphohydrolase (EC 3.1.3.18), encoded by FQU82_RS00480 [WP_000973871.1] or FQU82_RS00480 [WP_000973871.1] or WP_000054123.1 or WP_000109463.1 or WP_000985168.1.